KG3 (YunliEricHsieh/IMIC): Histidine metabolism
Organism: an organism or community that the file does not name
12 reactions and 14 genes.
The model file names no subsystems; reactions are grouped by the subsystem or pathway that their identifiers have in BiGG, VMH, KEGG or MetaCyc, so a group may be only a fragment of its pathway.

1. 5-Amino-2-oxopentanoate:2-oxoglutarate aminotransferase, EC 2.6.1.9
   2-Oxoglutarate + L-histidinol-phosphate <=> L-Glutamate + imidazole acetol-phosphate  (cytosol)
   Genes: gene-HLX45_05865 and gene-HLX45_12110

2. N-Formyl-L-glutamate amidohydrolase, EC 3.5.1.68
   H2O + N-Formyl-L-glutamate <=> L-Glutamate + Formate  (cytosol)
   Genes: gene-HLX45_13720

3. 1-(5-phospho-D-ribosyl)-ATP:diphosphate phospho-alpha-D-ribosyl-transferase, EC 2.4.2.17
   ATP + PRPP => PPi + H+ + Phosphoribosyl-ATP  (cytosol)
   Genes: gene-HLX45_05825

4. Phosphoribosyl-ATP pyrophosphohydrolase, EC 3.6.1.31
   H2O + Phosphoribosyl-ATP => PPi + 2 H+ + Phosphoribosyl-AMP  (cytosol)
   Genes: gene-HLX45_05860

5. 1-(5-phospho-D-ribosyl)-AMP 1,6-hydrolase, EC 3.5.4.19
   H2O + Phosphoribosyl-AMP <=> phosphoribosylformiminoaicar-phosphate  (cytosol)
   Genes: gene-HLX45_05860

6. N-(5'-Phospho-D-ribosylformimino)-5-amino-1- (5''-phospho-D-ribosyl)-4-imidazolecarboxamide ketol-isomerase, EC 5.3.1.16
   H+ + phosphoribosylformiminoaicar-phosphate <=> phosphoribulosylformimino-AICAR-phosphate  (cytosol)
   Genes: gene-HLX45_05850

7. Imidazole-glycerol-3-phosphate synthase, EC 4.3.2.10, 4.1.3.-, 2.4.2.-
   L-Glutamine + phosphoribulosylformimino-AICAR-phosphate => L-Glutamate + 2 H+ + D-erythro-imidazol-glycerol-phosphate + AICAR  (cytosol)
   Genes: gene-HLX45_05855 or gene-HLX45_05845

8. D-erythro-1-(Imidazol-4-yl)glycerol 3-phosphate hydro-lyase, EC 4.2.1.19
   D-erythro-imidazol-glycerol-phosphate => H2O + imidazole acetol-phosphate  (cytosol)
   Genes: gene-HLX45_05835

9. L-Histidinol-phosphate phosphohydrolase, EC 3.1.3.15
   H2O + L-histidinol-phosphate => Phosphate + L-Histidinol  (cytosol)
   Genes: gene-HLX45_05815

10. L-Histidinol:NAD+ oxidoreductase, EC 1.1.1.23
   NAD + L-Histidinol <=> NADH + H+ + L-Histidinal  (cytosol)
   Genes: gene-HLX45_05830

11. L-Histidinal:NAD+ oxidoreductase, EC 1.1.1.23
   H2O + NAD + L-Histidinal => NADH + 2 H+ + L-Histidine  (cytosol)
   Genes: gene-HLX45_05830

12. Imidazole acetaldehyde:NAD+ oxidoreductase, EC 1.2.1.3
   H2O + NAD + Imidazole acetaldehyde => NADH + 2 H+ + 4-Imidazoleacetate  (cytosol)
   Genes: gene-HLX45_01400 and gene-HLX45_13045 and gene-HLX45_02140

Genes: gene-HLX45_05865, gene-HLX45_12110, gene-HLX45_05825, gene-HLX45_05815, gene-HLX45_05830, gene-HLX45_13720, gene-HLX45_05860, gene-HLX45_05850, gene-HLX45_05855, gene-HLX45_05845, gene-HLX45_01400, gene-HLX45_13045, gene-HLX45_02140, gene-HLX45_05835